Organism: Homo sapiens
Category: Metabolic

Reactions
1. NADH + Dihydroxyacetone phosphate + Hydrogen Ion => NAD + Glycerol 3-phosphate; enzyme: Glycerol-3-phosphate dehydrogenase [NAD(+)], cytoplasmic (GPD1)
2. Palmitoleyl-CoA + Glycerol 3-phosphate => Coenzyme A + LPA(16:1(9Z)/0:0); enzyme: Glycerol-3-phosphate acyltransferase 1, mitochondrial (GPAM)
3. Stearoyl-CoA + LPA(16:1(9Z)/0:0) => Coenzyme A + PA(16:1(9Z)/18:0); enzyme: 1-acyl-sn-glycerol-3-phosphate acyltransferase alpha (AGPAT1)
4. PA(16:1(9Z)/18:0) + Water => Phosphate + DG(16:1(9Z)/18:0/0:0); enzyme: Phosphatidate phosphatase LPIN1 (LPIN1)
5. Stearoyl-CoA + DG(16:1(9Z)/18:0/0:0) => Coenzyme A + TG(16:1(9Z)/18:0/18:0)[iso3]; enzyme: Diacylglycerol O-acyltransferase 1 (DGAT1)

Linked pathways
Glycolysis via Dihydroxyacetone phosphate

Proteins
Glycerol-3-phosphate acyltransferase 1, mitochondrial (GPAM, Q9HCL2); Glycerol-3-phosphate dehydrogenase [NAD(+)], cytoplasmic (GPD1, P21695); 1-acyl-sn-glycerol-3-phosphate acyltransferase alpha (AGPAT1, Q99943); Diacylglycerol O-acyltransferase 1 (DGAT1, O75907); Phosphatidate phosphatase LPIN1 (LPIN1, Q14693)

Metabolites
Coenzyme A; DG(16:1(9Z)/18:0/0:0); Dihydroxyacetone phosphate; Glycerol 3-phosphate; Hydrogen Ion; LPA(16:1(9Z)/0:0); NAD; NADH; PA(16:1(9Z)/18:0); Palmitoleyl-CoA; Phosphate; Stearoyl-CoA; TG(16:1(9Z)/18:0/18:0)[iso3]; Water

Summary
A triglyceride (TG, triacylglycerol, TAG, or triacylglyceride) is an ester derived from glycerol and three fatty acids. Triglycerides are the main constituents of body fat in humans and other animals, as well as vegetable fat. They are also present in the blood to enable the bidirectional transference of adipose fat and blood glucose from the liver, and are a major component of human skin oils. (Wikipedia) De novo biosynthesis of triglycerides is also known as the phosphatidic acid pathway, and it is mainly associated with the liver and adipose tissue. All membrane-localized enzymes are coloured dark green in the image. First, dihydroxyacetone phosphate (or glycerone phosphate) from glycolysis is used by the cytosolic enzyme glycerol-3-phosphate dehydrogenase [NAD(+)] to synthesize sn-glycerol 3-phosphate. Second, the mitochondrial outer membrane enzyme glycerol-3-phosphate acyltransferase esterifies an acyl-group to the sn-1 position of sn-glycerol 3-phosphate to form 1-acyl-sn-glycerol 3-phosphate (lysophosphatidic acid or LPA). The next three steps are localized to the endoplasmic reticulum membrane. The enzyme 1-acyl-sn-glycerol-3-phosphate acyltransferase converts LPA into phosphatidic acid (1,2-diacyl-sn-glycerol 3-phosphate) by esterifying an acyl-group to the sn-2 position of the glycerol backbone. Next, magnesium-dependent phosphatidate phosphatase catalyzes the conversion of phosphatidic acid into diacylglycerol. Last, the enzyme diacylglycerol O-acyltransferase synthesizes triacylglycerol from diacylglycerol and a fatty acyl-CoA.

References
PMID 18238778, PMID 21873652, PMID 16214399, PMID 8944226, PMID 24549054, PMID 7772607, PMID 14702039, PMID 17974005

Pathway: De Novo Triacylglycerol Biosynthesis TG(16:1(9Z)/18:0/18:0) (SMP0015965, PW016840)